ammonia assimilation cycle III in an organism or community that the file does not name
Subsystem of GCA_000297775.1 (dienerlab/2026_strain_course), a genome-scale metabolic model of an organism or community that the file does not name. It holds 8 reactions and 4 genes.

1. L-Asparagine amidohydrolase (rxn00342_c0), EC 3.5.1.38, 3.5.1.1
   H2O + L-Asparagine → NH3 + L-Aspartate  (cytosol)
   Genes: JH815515_1_257

2. L-Aspartate ammonia-lyase (rxn00347_c0), EC 4.3.1.1
   L-Aspartate → NH3 + Fumarate  (cytosol)
   Genes: JH815515_1_257 or JH815513_1_303

3. D-Glutamine amidohydrolase (rxn01153_c0), EC 3.5.1.38, 3.5.1.1
   H2O + D-Glutamine → NH3 + D-Glutamate  (cytosol)
   Genes: JH815515_1_257

4. glutamine synthetase, putative (rxn31278_c0), EC 6.3.1.2
   NH3 + ATP + Undecaprenyl-diphospho-N-acetylmuramoyl-(N-acetylglucosamine)-L-alanyl-D-glutamyl-L-lysyl-D-alanyl-D-alanine → Phosphate + H+ + ADP + Undecaprenyl-diphospho-N-acetylmuramoyl-(N-acetylglucosamine)-L-alanyl-D-glutaminyl-L-lysyl-D-alanyl-D-alanine  (cytosol)
   Genes: JH815518_1_167

5. glutamine synthetase, putative (rxn31279_c0), EC 6.3.1.2
   NH3 + ATP + Undecaprenyl-diphospho-N-acetylmuramoyl--N-acetylglucosamine-L-ala-D-glu-meso-2-6-diaminopimeloyl-D-ala-D-ala → Phosphate + H+ + ADP + Undecaprenyl-diphospho-N-acetylmuramoyl-(N-acetylglucosamine)-L-alanyl-D-glutaminyl-meso-2,6-diaminopimeloyl-D-alanyl-D-alanine  (cytosol)
   Genes: JH815518_1_167

6. L-Glutamate:NADP+ oxidoreductase (deaminating) (rxn00184_c0), EC 1.4.1.4
   H2O + NADP + L-Glutamate ⇌ H+ + NH3 + NADPH + 2-Oxoglutarate  (cytosol)
   Genes: JH815515_1_275

7. L-Glutamate:ammonia ligase (ADP-forming) (rxn00187_c0), EC 6.3.1.2
   NH3 + ATP + L-Glutamate → Phosphate + H+ + ADP + L-Glutamine  (cytosol)
   Genes: JH815518_1_167

8. L-Glutamine amidohydrolase (rxn00189_c0), EC 3.5.1.38, 3.5.1.1
   H2O + L-Glutamine → NH3 + L-Glutamate  (cytosol)
   Genes: JH815515_1_257